KEGG-2 (Salb-GEM): Histidine metabolism
Organism: Streptomyces albus J1074
18 reactions and 25 genes.

1. 1-(5-phospho-D-ribosyl)-ATP:diphosphate phospho-alpha-D-ribosyl-transferase, EC 2.4.2.17
   Diphosphate + 1-(5-Phospho-D-ribosyl)-ATP <=> ATP + 5-Phospho-alpha-D-ribose 1-diphosphate  (system)
   Genes: WP_003946982.1
   Note: Included by getKEGGModelFromOrganism (using HMMs)

2. 4-imidazolone-5-propanoate amidohydrolase, EC 3.5.2.7
   H2O + 4-Imidazolone-5-propanoate <=> N-Formimino-L-glutamate  (system)
   Genes: WP_015507235.1
   Note: Included by getKEGGModelFromOrganism (using HMMs)

3. N-Formimino-L-glutamate iminohydrolase, EC 3.5.3.13
   H2O + N-Formimino-L-glutamate => Ammonia + N-Formyl-L-glutamate  (system)
   Genes: WP_003950384.1
   Note: Included by getKEGGModelFromOrganism (using HMMs)

4. 4,5-Dihydro-4-oxo-5-imidazolepropanoate hydro-lyase, EC 4.2.1.49
   4-Imidazolone-5-propanoate <=> H2O + Urocanate  (system)
   Genes: WP_003949747.1
   Note: Included by getKEGGModelFromOrganism (using HMMs)

5. L-histidine ammonia-lyase (urocanate-forming), EC 4.3.1.3
   L-Histidine <=> Ammonia + Urocanate  (system)
   Genes: WP_003948344.1
   Note: Included by getKEGGModelFromOrganism (using HMMs)

6. L-histidinol-phosphate phosphohydrolase, EC 3.1.3.15
   H2O + L-Histidinol phosphate <=> Orthophosphate + L-Histidinol  (system)
   Genes: WP_003947550.1 or WP_003950750.1
   Note: Included by getKEGGModelFromOrganism (using HMMs)

7. L-Histidinol:NAD+ oxidoreductase, EC 1.1.1.23
   NAD+ + L-Histidinol <=> NADH + H+ + L-Histidinal  (system)
   Genes: WP_003947551.1
   Note: Included by getKEGGModelFromOrganism (using HMMs)

8. L-histidinal:NAD+ oxidoreductase, EC 1.1.1.23
   H2O + NAD+ + L-Histidinal <=> NADH + H+ + L-Histidine  (system)
   Genes: WP_003947551.1
   Note: Included by getKEGGModelFromOrganism (using HMMs)

9. S-adenosyl-L-methionine:L-histidine Nalpha-methyltransferase, EC 2.1.1.44
   3 S-Adenosyl-L-methionine + H+ + L-Histidine => 3 S-Adenosyl-L-homocysteine + Hercynine  (system)
   Genes: WP_003946719.1
   Note: Included by getKEGGModelFromOrganism (using HMMs)

10. hercynine,gamma-L-glutamyl-L-cysteine:oxygen oxidoreductase [gamma-L-glutamyl-S-(hercyn-2-yl)-L-cysteine S-oxide-forming], EC 1.14.99.50
   Oxygen + gamma-L-Glutamyl-L-cysteine + Hercynine => H2O + gamma-L-Glutamyl-S-(hercyn-2-yl)-L-cysteine S-oxide  (system)
   Genes: WP_015508267.1
   Note: Included by getKEGGModelFromOrganism (using HMMs)

11. S-gamma-glutamyl hercynylcysteine S-oxide amidohydrolase, EC 3.5.1.118
   H2O + gamma-L-Glutamyl-S-(hercyn-2-yl)-L-cysteine S-oxide => L-Glutamate + S-(Hercyn-2-yl)-L-cysteine S-oxide  (system)
   Genes: WP_010639581.1
   Note: Included by getKEGGModelFromOrganism (using HMMs)

12. 5-Amino-2-oxopentanoate:2-oxoglutarate aminotransferase, EC 2.6.1.9
   2-Oxoglutarate + L-Histidinol phosphate <=> L-Glutamate + 3-(Imidazol-4-yl)-2-oxopropyl phosphate  (system)
   Genes: WP_003949442.1 or WP_015508032.1 or WP_015508069.1
   Note: Included by getKEGGModelFromOrganism (using HMMs)

13. Imidazole-glycerol-3-phosphate synthase, EC 2.4.2.-, 4.1.3.-
   L-Glutamine + N-(5'-Phospho-D-1'-ribulosylformimino)-5-amino-1-(5''-phospho-D-ribosyl)-4-imidazolecarboxamide <=> L-Glutamate + D-erythro-1-(Imidazol-4-yl)glycerol 3-phosphate + 1-(5'-Phosphoribosyl)-5-amino-4-imidazolecarboxamide  (system)
   Genes: WP_003947545.1 or WP_003947548.1
   Note: Included by getKEGGModelFromOrganism (using HMMs)

14. D-erythro-1-(Imidazol-4-yl)glycerol 3-phosphate hydro-lyase, EC 4.2.1.19
   D-erythro-1-(Imidazol-4-yl)glycerol 3-phosphate <=> H2O + 3-(Imidazol-4-yl)-2-oxopropyl phosphate  (system)
   Genes: WP_003947550.1
   Note: Included by getKEGGModelFromOrganism (using HMMs)

15. 1-(5-phospho-D-ribosyl)-AMP 1,6-hydrolase, EC 3.5.4.19
   H2O + Phosphoribosyl-AMP <=> 5-(5-Phospho-D-ribosylaminoformimino)-1-(5-phosphoribosyl)-imidazole-4-carboxamide  (system)
   Genes: WP_015508033.1
   Note: Included by getKEGGModelFromOrganism (using HMMs)

16. N-(5'-phospho-D-ribosylformimino)-5-amino-1- (5''-phospho-D-ribosyl)-4-imidazolecarboxamide ketol-isomerase;, EC 5.3.1.16
   5-(5-Phospho-D-ribosylaminoformimino)-1-(5-phosphoribosyl)-imidazole-4-carboxamide <=> N-(5'-Phospho-D-1'-ribulosylformimino)-5-amino-1-(5''-phospho-D-ribosyl)-4-imidazolecarboxamide  (system)
   Genes: WP_003947547.1
   Note: Included by getKEGGModelFromOrganism (using HMMs)

17. Imidazole acetaldehyde:NAD+ oxidoreductase, EC 1.2.1.3
   H2O + NAD+ + Imidazole-4-acetaldehyde => NADH + H+ + Imidazole-4-acetate  (system)
   Genes: WP_003948365.1 or WP_003951158.1 or WP_008410488.1 or WP_003951987.1 or WP_003948551.1 or WP_003951171.1
   Note: Included by getKEGGModelFromOrganism (using HMMs)

18. N-methylhistamine:oxygen oxidoreductase (deaminating), EC 1.4.3.4, 1.4.3.22
   H2O + Oxygen + N-Methylhistamine => Ammonia + Hydrogen peroxide + Methylimidazole acetaldehyde  (system)
   Genes: WP_003946898.1
   Note: Included by getKEGGModelFromOrganism (using HMMs)